Fatty acid elongation in Staphylococcus aureus subsp. aureus N315
Subsystem of Staphylococcus aureus subsp. aureus N315 SEED model (ModelSEED/ProjectNotebooks), a genome-scale metabolic model of Staphylococcus aureus subsp. aureus N315. It holds 18 reactions and 4 genes.
The model file names no subsystems; reactions are grouped by the subsystem or pathway that their identifiers have in BiGG, VMH, KEGG or MetaCyc, so a group may be only a fragment of its pathway.

reaction | equation | compartment | EC | gene rule | PMID
Acetyl-CoA:acetyl-CoA C-acetyltransferase | Acetyl-CoA + Butyryl-CoA <=> CoA + 3-Oxohexanoyl-CoA | cytosol | 2.3.1.9 | (peg.228) or (peg.548) or (peg.349) | -
(S)-Hydroxyhexanoyl-CoA:NAD+ oxidoreductase | NAD + (S)-Hydroxyhexanoyl-CoA <=> NADH + H+ + 3-Oxohexanoyl-CoA | cytosol | 1.1.1.35 | peg.229 | -
Hexanoyl-CoA:acetyl-CoA C-acyltransferase | Acetyl-CoA + Hexanoyl-CoA <=> CoA + 3-Oxooctanoyl-CoA | cytosol | 2.3.1.16 | (peg.228) or (peg.548) | -
(S)-Hydroxyoctanoyl-CoA:NAD+ oxidoreductase | NAD + (S)-Hydroxyoctanoyl-CoA <=> NADH + H+ + 3-Oxooctanoyl-CoA | cytosol | 1.1.1.35 | peg.229 | -
Octanoyl-CoA:acetyl-CoA C-acyltransferase | Acetyl-CoA + Octanoyl-CoA <=> CoA + 3-Oxodecanoyl-CoA | cytosol | 2.3.1.16 | (peg.228) or (peg.548) | -
(S)-Hydroxydecanoyl-CoA:NAD+ oxidoreductase | NAD + (S)-Hydroxydecanoyl-CoA <=> NADH + H+ + 3-Oxodecanoyl-CoA | cytosol | 1.1.1.35 | peg.229 | -
Decanoyl-CoA:acetyl-CoA C-acyltransferase | Acetyl-CoA + Decanoyl-CoA <=> CoA + 3-Oxododecanoyl-CoA | cytosol | 2.3.1.16 | (peg.228) or (peg.548) | -
(S)-3-Hydroxydodecanoyl-CoA:NAD+ oxidoreductase | NAD + (S)-3-Hydroxydodecanoyl-CoA <=> NADH + H+ + 3-Oxododecanoyl-CoA | cytosol | 1.1.1.35 | peg.229 | -
Lauroyl-CoA:acetyl-CoA C-acyltransferase | Acetyl-CoA + Lauroyl-CoA <=> CoA + 3-Oxotetradecanoyl-CoA | cytosol | 2.3.1.16 | (peg.228) or (peg.548) | -
(S)-3-Hydroxytetradecanoyl-CoA:NAD+ oxidoreductase | NAD + (S)-3-Hydroxytetradecanoyl-CoA <=> NADH + H+ + 3-Oxotetradecanoyl-CoA | cytosol | 1.1.1.35 | peg.229 | -
myristoyl-CoA:acetylCoA C-myristoyltransferase | Acetyl-CoA + Myristoyl-CoA <=> CoA + 3-Oxopalmitoyl-CoA | cytosol | 2.3.1.16 | (peg.228) or (peg.548) | -
(S)-3-Hydroxyhexadecanoyl-CoA:NAD+ oxidoreductase | NAD + (S)-3-Hydroxyhexadecanoyl-CoA <=> NADH + H+ + 3-Oxopalmitoyl-CoA | cytosol | 1.1.1.35 | peg.229 | -
(S)-Hydroxyhexanoyl-CoA hydro-lyase | (S)-Hydroxyhexanoyl-CoA <=> H2O + (2E)-Hexenoyl-CoA | cytosol | 4.2.1.17 | peg.229 | -
(S)-Hydroxyoctanoyl-CoA hydro-lyase | (S)-Hydroxyoctanoyl-CoA <=> H2O + (2E)-Octenoyl-CoA | cytosol | 4.2.1.17 | peg.229 | -
(S)-Hydroxydecanoyl-CoA hydro-lyase | (S)-Hydroxydecanoyl-CoA <=> H2O + (2E)-Decenoyl-CoA | cytosol | 4.2.1.17 | peg.229 | -
(S)-3-Hydroxydodecanoyl-CoA hydro-lyase | (S)-3-Hydroxydodecanoyl-CoA <=> H2O + (2E)-Dodecenoyl-CoA | cytosol | 4.2.1.17 | peg.229 | -
(S)-3-Hydroxytetradecanoyl-CoA hydro-lyase | (S)-3-Hydroxytetradecanoyl-CoA <=> H2O + (2E)-Tetradecenoyl-CoA | cytosol | 4.2.1.17 | peg.229 | -
(S)-3-Hydroxyhexadecanoyl-CoA hydro-lyase | (S)-3-Hydroxyhexadecanoyl-CoA <=> H2O + (2E)-Hexadecenoyl-CoA | cytosol | 4.2.1.17 | peg.229 | -